One subsystem of 16bestgem Ectocarpus sp7, a genome-scale metabolic model of Ectocarpus: 14 reactions and 31 genes.

1. S-adenosyl-L-methionine:tRNA (cytosine34-C5)-methyltransferase
   S-adenosyl-L-methionine + a cytosine34 in tRNA precursor → S-adenosyl-L-homocysteine + a 5 methylcytosine34 in tRNA precursor + H+  (cytosol)
   Genes: (Ec_23_000110_1) or (Ec_22_001160_1) or (Ec_20_000780_1) or (Ec_12_006490_1 and Ec_12_006490_2) or (Ec_18_002930_1)

2. S-adenosyl-L-methionine:tRNA (cytosine-C5)-methyltransferase
   S-adenosyl-L-methionine + a cytosine40 in tRNA precursor → S-adenosyl-L-homocysteine + a 5 methylcytosine40 in tRNA precursor + H+  (cytosol)
   Genes: (Ec_22_001160_1) or (Ec_23_000110_1) or (Ec_20_000780_1) or (Ec_12_006490_1 and Ec_12_006490_2)

3. S-adenosyl-L-methionine:tRNA (cytosine-C5)-methyltransferase
   S-adenosyl-L-methionine + a cytosine48 in tRNA → S-adenosyl-L-homocysteine + a 5-methylcytosine48 in tRNA + H+  (cytosol)
   Genes: (Ec_22_001160_1) or (Ec_23_000110_1) or (Ec_20_000780_1) or (Ec_12_006490_1 and Ec_12_006490_2)

4. S-adenosyl-L-methionine:tRNA (cytosine-C5)-methyltransferase
   S-adenosyl-L-methionine + a cytosine49 in tRNA → S-adenosyl-L-homocysteine + a 5-methylcytosine49 in tRNA + H+  (cytosol)
   Genes: (Ec_22_001160_1) or (Ec_23_000110_1) or (Ec_20_000780_1) or (Ec_12_006490_1 and Ec_12_006490_2)

5. S-adenosyl-L-methionine:tRNA (cytidine32/guanosine34-2'-O)-methyltransferase
   S-adenosyl-L-methionine + a guanosine34 in tRNA → a 2'-O-methylguanosine34 in tRNA + S-adenosyl-L-homocysteine + H+  (cytosol)
   Genes: Ec_16_005130_1

6. N(2),N(2)-dimethylguanosine tRNA methyltransferase
   S-adenosyl-L-methionine + a guanine10 in tRNA → an N2-methylguanine10 in tRNA + S-adenosyl-L-homocysteine + H+  (cytosol)
   Genes: (Ec_08_004210_1) or (Ec_26_000960_1) or (Ec_01_011750_1) or (Ec_15_002170_1) or (Ec_15_003540_1 and Ec_15_003540_2) or (Ec_08_004210_2)

7. S-adenosyl-L-methionine:tRNA (guanine26-N2)-dimethyltransferase
   S-adenosyl-L-methionine + a guanine26 in tRNA → an N2-methylguanine26 in tRNA + S-adenosyl-L-homocysteine + H+  (cytosol)
   Genes: (Ec_24_000780_1) or (Ec_06_001930_1) or (Ec_15_001090_2 and Ec_15_001090_3 and Ec_15_001090_1) or (Ec_24_000780_1 and Ec_06_001930_1) or (Ec_15_001050_1)

8. S-adenosyl-L-methionine:tRNA (guanine26-N2)-dimethyltransferase
   S-adenosyl-L-methionine + an N2-methylguanine26 in tRNA → an N2dimethylguanine26 in tRNA + H+ + S-adenosyl-L-homocysteine  (cytosol)
   Genes: (Ec_06_001930_1) or (Ec_24_000780_1) or (Ec_24_000780_1 and Ec_06_001930_1) or (Ec_15_001050_1) or (Ec_15_001090_2 and Ec_15_001090_3 and Ec_15_001090_1)

9. ABH8
   S-adenosyl-L-methionine + a carboxymethyluridine34 in tRNA → a 5-(2-methoxy-2-oxoethyl)uridine34 in tRNA + S-adenosyl-L-homocysteine  (cytosol)
   Genes: (Ec_28_000390_1) or (Ec_06_010910_2 and Ec_06_010910_1) or (Ec_11_005630_1) or (Ec_06_010910_2 and Ec_06_010910_1 and Ec_28_000390_1)

10. Gcd10p-Gcd14p
   S-adenosyl-L-methionine + an adenine58 in tRNA → S-adenosyl-L-homocysteine + an N1-methyladenine58 in tRNA + H+  (cytosol)
   Genes: (Ec_14_006960_1) or (Ec_04_002450_1) or (Ec_26_000130_1) or (Ec_07_004870_1)

11. S-adenosyl-L-methionine:tRNAPro/His/Gly(GCC) (cytidine/adenosine4-2'-O)-methyltransferase
   S-adenosyl-L-methionine + a cytidine4 in tRNAPro → S-adenosyl-L-homocysteine + a 2'-O-methylcytidine4 in tRNAPro + H+  (cytosol)
   Genes: (Ec_15_003540_1 and Ec_15_003540_2) or (Ec_14_000110_3 and Ec_14_000110_1)

12. S-adenosyl-L-methionine:tRNAPro/His/Gly(GCC) (cytidine/adenosine4-2'-O)-methyltransferase
   S-adenosyl-L-methionine + a cytidine4 in tRNAGly → S-adenosyl-L-homocysteine + a 2'-O-methylcytidine4 in tRNAGly (GCC) + H+  (cytosol)
   Genes: (Ec_15_003540_1 and Ec_15_003540_2) or (Ec_14_000110_3 and Ec_14_000110_1)

13. S-adenosyl-L-methionine:tRNAPro/His/Gly(GCC) (cytidine/adenosine4-2'-O)-methyltransferase
   S-adenosyl-L-methionine + an adenosine4 in tRNAHis → H+ + S-adenosyl-L-homocysteine + a 2'-O-methyladenosine4 in tRNAHis  (cytosol)
   Genes: (Ec_15_003540_1 and Ec_15_003540_2) or (Ec_14_000110_3 and Ec_14_000110_1)

14. RXN-14517
   S-adenosyl-L-methionine + guanine37 in tRNAPhe → an N1-methylguanine37 in tRNAPhe + S-adenosyl-L-homocysteine + H+  (cytosol)
   Genes: Ec_24_003210_1

Genes: Ec_23_000110_1, Ec_22_001160_1, Ec_20_000780_1, Ec_12_006490_1, Ec_12_006490_2, Ec_18_002930_1, Ec_16_005130_1, Ec_08_004210_1, Ec_26_000960_1, Ec_01_011750_1, Ec_15_002170_1, Ec_15_003540_1, Ec_15_003540_2, Ec_08_004210_2, Ec_24_000780_1, Ec_06_001930_1, Ec_15_001090_2, Ec_15_001090_3, Ec_15_001090_1, Ec_15_001050_1, Ec_28_000390_1, Ec_06_010910_2, Ec_06_010910_1, Ec_11_005630_1, Ec_14_006960_1, Ec_04_002450_1, Ec_26_000130_1, Ec_07_004870_1, Ec_14_000110_3, Ec_14_000110_1, Ec_24_003210_1

Subsystem: tRNA methylation (yeast)